Model Exported from COBRA Toolbox (emilpaulitz/PCM): Starch and sucrose metabolism
Organism: an organism or community that the file does not name
25 reactions and 49 genes.

1. Phosphoglucomutase (PGM_h), EC 5.4.2.2
   beta-D-glucose 6-phosphate ⇌ Glucose 1-phosphate  (chloroplast)
   Genes: LOC4348230 or lcl_NC_029258.1_prot_XP_015632142.1_3895 or lcl_NC_029265.1_prot_XP_015614961.1_441

2. alpha-D-glucose 1,6-phosphomutase (R08639), EC 5.4.2.2
   2 H+, proton + Glucose 1-phosphate ⇌ D-Glucose 6-phosphate  (chloroplast)
   Genes: LOC4348230 or lcl_NC_029265.1_prot_XP_015614961.1_441

3. D-glucose-6-phosphate aldose-ketose-isomerase (R00771), EC 5.3.1.9
   D-Glucose 6-phosphate ⇌ D-Fructose 6-phosphate  (chloroplast)
   Genes: LOC4345842 or LOC4347311 or lcl_NC_029264.1_prot_XP_015611795.1_1349

4. UDP-glucose:D-fructose-6-phosphate 2-alpha-D-glucosyltransferase (R00766), EC 2.4.1.14
   UDP-Glucose + D-Fructose 6-phosphate → Uridine diphosphate + H+, proton + Sucrose 6'-phosphate  (chloroplast)
   Genes: Potri.018G124700 or Potri.018G025100 or Potri.006G064300 or Potri.017G057800 or Potri.013G095500 or Potri.001G317600
   Note: Evidence and GPR from Uniprot or BRENDA

5. ATP:D-glucose 6-phosphotransferase (R00299), EC 2.7.1.1, 2.7.1.2
   Adenosine 5-triphosphate + Glucose + H+, proton → Adenosine 5-diphosphate + D-Glucose 6-phosphate  (chloroplast)
   Genes: LOC4342654

6. G1P adenylyltransferase (AGPase_h), EC 2.7.7.27
   Adenosine 5-triphosphate + H+, proton + Glucose 1-phosphate → Diphosphate, Pyrophosphate + ADP-Glucose  (chloroplast)
   Genes: (At1g05610 and At1g27680) or (At1g05610 and At2g21590) or (At1g05610 and At4g39210) or (At1g05610 and lcl_NC_029258.1_prot_XP_015632018.1_4064) or (At1g27680 and (lcl_NC_029263.1_prot_XP_015650970.1_1391 or lcl_NC_029263.1_prot_XP_015650971.1_1390 or lcl_NC_029264.1_prot_XP_015612224.1_405)) or (At2g21590 and (lcl_NC_029263.1_prot_XP_015650970.1_1391 or lcl_NC_029263.1_prot_XP_015650971.1_1390 or lcl_NC_029264.1_prot_XP_015612224.1_405)) or (At4g39210 and (lcl_NC_029263.1_prot_XP_015650970.1_1391 or lcl_NC_029263.1_prot_XP_015650971.1_1390 or lcl_NC_029264.1_prot_XP_015612224.1_405)) or (lcl_NC_029258.1_prot_XP_015632018.1_4064 and (lcl_NC_029263.1_prot_XP_015650970.1_1391 or lcl_NC_029263.1_prot_XP_015650971.1_1390 or lcl_NC_029264.1_prot_XP_015612224.1_405))

7. starch synthase (StS_h1), EC 2.4.1.21
   H2O, water + ADP-Glucose → Adenosine 5-diphosphate + H+, proton + Starch, X+1 glucose units  (chloroplast)
   Genes: LOC4324654 or LOC4330709 or LOC4339426 or LOC4340567 or LOC4348711 or LOC9269493

8. ATP:D-fructose 6-phosphotransferase (R00760), EC 2.7.1.1, 2.7.1.4
   Adenosine 5-triphosphate + H+, proton + D-Fructose → Adenosine 5-diphosphate + D-Fructose 6-phosphate  (chloroplast)
   Genes: LOC4340579 or LOC4342654 or lcl_NC_029261.1_prot_XP_015641050.1_1086

9. UDP-glucose:glycogen 4-alpha-D-glucosyltransferase (R00292), EC 2.4.1.242
   UDP-Glucose + Starch, X+1 glucose units → Uridine diphosphate + H+, proton + Starch, X+2 glucose units  (chloroplast)
   Genes: LOC4340018 or LOC4343010

10. NDP-glucose:1,4-alpha-D-glucan 4-alpha-D-glucosyltransferase (R07261), EC 2.4.1.242
   Starch, X+1 glucose units + NDP-glucose ⇌ NDP + Starch, X+2 glucose units  (chloroplast)
   Genes: LOC4340018 or LOC4343010

11. NDP-glucose:1,4-alpha-D-glucan 4-alpha-D-glucosyltransferase (R07261_2), EC 2.4.1.242
   NDP-glucose + Starch, X+2 glucose units ⇌ NDP + Starch, X+3 glucose units  (chloroplast)
   Genes: LOC4340018 or LOC4343010

12. amylase (bAMY2_h), EC 3.2.1.1, 3.2.1.2
   H2O, water + Starch, X+3 glucose units → Maltose + Starch, X+1 glucose units  (chloroplast)
   Genes: (At1g69830 and At2g32290) or (At1g69830 and At3g23920) or (At1g69830 and At4g00490) or (At1g69830 and At4g15210) or (At1g69830 and At4g17090) or (At1g69830 and At5g18670)

13. maltose glucohydrolase (R00028), EC 3.2.1.20
   H2O, water + Maltose → 2 Glucose  (chloroplast)
   Genes: LOC4343045

14. disproportionating enzyme (DPE12_h), EC 2.4.1.25
   Maltose + Starch, X+1 glucose units → Glucose + Starch, X+2 glucose units  (chloroplast)
   Genes: LOC4343975

15. starch synthase (StS_h3), EC 2.4.1.21
   ADP-Glucose + Starch, X+2 glucose units → Adenosine 5-diphosphate + H+, proton + Starch, X+3 glucose units  (chloroplast)
   Genes: LOC4324654 or LOC4330709 or LOC4339426 or LOC4340567 or LOC4348711 or LOC9269493

16. disproportionating enzyme (DPE11_h), EC 2.4.1.25
   2 Starch, X+3 glucose units → Glucose + Starch, X+5 glucose units  (chloroplast)
   Genes: LOC4343975

17. amylase (bAMY1_h), EC 3.2.1.1, 3.2.1.2
   H2O, water + Starch, X+5 glucose units → Maltose + Starch, X+3 glucose units  (chloroplast)
   Genes: (At1g69830 and At2g32290) or (At1g69830 and At3g23920) or (At1g69830 and At4g00490) or (At1g69830 and At4g15210) or (At1g69830 and At4g17090) or (At1g69830 and At5g18670)

18. disproportionating enzyme (DPE13_h), EC 2.4.1.25
   Maltose + Starch, X+2 glucose units → Glucose + Starch, X+3 glucose units  (chloroplast)
   Genes: LOC4343975

19. 1,4-alpha-D-Glucan:orthophosphate alpha-D-glucosyltransferase (R01821_2), EC 3.2.1.1, 2.4.1.1
   Orthophosphate + Starch, X+3 glucose units ⇌ Glucose 1-phosphate + Starch, X+2 glucose units  (chloroplast)
   Genes: LOC4325575 or LOC4334171

20. (starch) phosphorylase (StP1_h), EC 3.2.1.1, 2.4.1.1
   Orthophosphate + Starch, X+2 glucose units → Glucose 1-phosphate + Starch, X+1 glucose units  (chloroplast)
   Genes: At1g69830 and At3g46970

21. starch synthase (StS_h2), EC 2.4.1.21
   ADP-Glucose + Starch, X+1 glucose units → Adenosine 5-diphosphate + H+, proton + Starch, X+2 glucose units  (chloroplast)
   Genes: LOC4324654 or LOC4330709 or LOC4339426 or LOC4340567 or LOC4348711 or LOC9269493

22. UDP-glucose:glycogen 4-alpha-D-glucosyltransferase (R00292_2), EC 2.4.1.242
   UDP-Glucose + Starch, X+2 glucose units → Uridine diphosphate + H+, proton + Starch, X+3 glucose units  (chloroplast)
   Genes: LOC4340018 or LOC4343010

23. sucrose-6F-phosphate phosphohydrolase (R00805), EC 3.1.3.24
   H2O, water + Sucrose 6'-phosphate → Orthophosphate + 2 H+, proton + Sucrose  (chloroplast)
   Genes: Potri.006G199800 or Potri.008G013300 or Potri.016G066100
   Note: Evidence and GPR from Uniprot or BRENDA

24. sucrose glucohydrolase (R00801), EC 3.2.1.10, 3.2.1.20, 3.2.1.26, 3.2.1.48
   H2O, water + Sucrose → Glucose + D-Fructose  (chloroplast)
   Genes: LOC4326838 or LOC4329537 or LOC4343045
   Note: Evidence and GPR from Uniprot or BRENDA

25. sucrose 6-phosphate fructohydrolase (R03921), EC 3.2.1.26
   H2O, water + Sucrose 6-phosphate → D-Glucose 6-phosphate + D-Fructose  (chloroplast)
   Genes: LOC4326838 or LOC4329537 or lcl_NC_029259.1_prot_XP_015635866.1_1248
   Note: Imported from aragem model, gpr from Uniprot